Lactobacillus fermentum strain VRI-003 (Tjmoutinho/Lactobacillus): Pyruvate metabolism
Organism: Limosilactobacillus fermentum
8 reactions and 13 genes.
The model file names no subsystems; reactions are grouped by the subsystem or pathway that their identifiers have in BiGG, VMH, KEGG or MetaCyc, so a group may be only a fragment of its pathway.

- 2 Cytochrome c3+ + D-Lactate <-> Pyruvate + 2 H+ + 2 Cytochrome c2+ in the cytosol. (R)-Lactate:ferricytochrome-c 2-oxidoreductase (EC 1.1.2.4), encoded by 1613_._132_._peg_._1200 or 1613_._132_._peg_._1979 or 1613_._132_._peg_._29 or 1613_._132_._peg_._647.
- NAD + D-Lactate <-> NADH + Pyruvate + H+ in the cytosol. (R)-Lactate:NAD+ oxidoreductase (EC 1.1.1.28), encoded by (1613_._132_._peg_._1200 or 1613_._132_._peg_._1979 or 1613_._132_._peg_._29 or 1613_._132_._peg_._647) or (1613_._132_._peg_._1200 or 1613_._132_._peg_._1979 or 1613_._132_._peg_._29 or 1613_._132_._peg_._647).
- 2 Cytochrome c3+ + L-Lactate <-> Pyruvate + 2 H+ + 2 Cytochrome c2+ in the cytosol. (S)-Lactate:ferricytochrome-c 2-oxidoreductase (EC 1.1.2.3), encoded by 1613_._132_._peg_._1746 or 1613_._132_._peg_._372 or 1613_._132_._peg_._604 or 1613_._132_._peg_._851.
- Oxaloacetate + H+ -> CO2 + Pyruvate in the cytosol. oxaloacetate carboxy-lyase (pyruvate-forming) (EC 1.1.1.38, 1.1.1.40, 4.1.1.112), encoded by 1613_._132_._peg_._1294.
- NAD + L-Malate -> NADH + CO2 + Pyruvate in the cytosol. (S)-malate:NAD+ oxidoreductase (decarboxylating) (EC 1.1.1.38, 1.1.1.39), encoded by 1613_._132_._peg_._1751.
- PPi + Acetate <-> Phosphate + Acetylphosphate in the cytosol. diphosphate:acetate phosphotransferase (EC 2.7.2.12), encoded by 1613_._132_._peg_._316.
- NADP + L-Malate -> NADPH + CO2 + Pyruvate in the cytosol. (S)-Malate:NADP+ oxidoreductase(oxaloacetate-decarboxylating) (EC 1.1.1.40), encoded by 1613_._132_._peg_._1743.
- L-Lactate <-> Formate + Acetaldehyde in the cytosol. (S)-lactate acetaldehyde-lyase (formate-forming) (EC 4.1.2.36), encoded by 1613_._132_._peg_._1943.

Genes: 1613_._132_._peg_._1200, 1613_._132_._peg_._1979, 1613_._132_._peg_._29, 1613_._132_._peg_._647, 1613_._132_._peg_._1294, 1613_._132_._peg_._1746, 1613_._132_._peg_._372, 1613_._132_._peg_._604, 1613_._132_._peg_._851, 1613_._132_._peg_._1751, 1613_._132_._peg_._316, 1613_._132_._peg_._1743, 1613_._132_._peg_._1943